# De Novo Triacylglycerol Biosynthesis TG(18:2(9Z,12Z)/24:1(15Z)/18:4(6Z,9Z,12Z,15Z)) (SMP0024284, PW025159)

Organism: Homo sapiens
Category: Metabolite Pathway / Metabolic

## Description
A triglyceride (TG, triacylglycerol, TAG, or triacylglyceride) is an ester derived from glycerol and three fatty acids. Triglycerides are the main constituents of body fat in humans and other animals, as well as vegetable fat. They are also present in the blood to enable the bidirectional transference of adipose fat and blood glucose from the liver, and are a major component of human skin oils. (Wikipedia) De novo biosynthesis of triglycerides is also known as the phosphatidic acid pathway, and it is mainly associated with the liver and adipose tissue. All membrane-localized enzymes are coloured dark green in the image. First, dihydroxyacetone phosphate (or glycerone phosphate) from glycolysis is used by the cytosolic enzyme glycerol-3-phosphate dehydrogenase [NAD(+)] to synthesize sn-glycerol 3-phosphate. Second, the mitochondrial outer membrane enzyme glycerol-3-phosphate acyltransferase esterifies an acyl-group to the sn-1 position of sn-glycerol 3-phosphate to form 1-acyl-sn-glycerol 3-phosphate (lysophosphatidic acid or LPA). The next three steps are localized to the endoplasmic reticulum membrane. The enzyme 1-acyl-sn-glycerol-3-phosphate acyltransferase converts LPA into phosphatidic acid (1,2-diacyl-sn-glycerol 3-phosphate) by esterifying an acyl-group to the sn-2 position of the glycerol backbone. Next, magnesium-dependent phosphatidate phosphatase catalyzes the conversion of phosphatidic acid into diacylglycerol. Last, the enzyme diacylglycerol O-acyltransferase synthesizes triacylglycerol from diacylglycerol and a fatty acyl-CoA.

## Steps
1. NADH + Dihydroxyacetone phosphate + Hydrogen Ion => NAD + Glycerol 3-phosphate; catalyst: Glycerol-3-phosphate dehydrogenase [NAD(+)], cytoplasmic (GPD1)
2. Linoleoyl-CoA + Glycerol 3-phosphate => Coenzyme A + LPA(18:2(9Z,12Z)/0:0); catalyst: Glycerol-3-phosphate acyltransferase 1, mitochondrial (GPAM)
3. Nervonoyl-CoA + LPA(18:2(9Z,12Z)/0:0) => Coenzyme A + PA(18:2(9Z,12Z)/24:1(15Z)); catalyst: 1-acyl-sn-glycerol-3-phosphate acyltransferase alpha (AGPAT1)
4. Water + PA(18:2(9Z,12Z)/24:1(15Z)) => DG(18:2(9Z,12Z)/24:1(15Z)/0:0) + Phosphate; catalyst: Phosphatidate phosphatase LPIN1 (LPIN1)
5. DG(18:2(9Z,12Z)/24:1(15Z)/0:0) + Stearidonoyl-CoA => Coenzyme A + TG(18:2(9Z,12Z)/24:1(15Z)/18:4(6Z,9Z,12Z,15Z)); catalyst: Diacylglycerol O-acyltransferase 1 (DGAT1)

## Linked pathways
Glycolysis via Dihydroxyacetone phosphate

## Proteins
Glycerol-3-phosphate acyltransferase 1, mitochondrial (GPAM, Q9HCL2); Glycerol-3-phosphate dehydrogenase [NAD(+)], cytoplasmic (GPD1, P21695); 1-acyl-sn-glycerol-3-phosphate acyltransferase alpha (AGPAT1, Q99943); Diacylglycerol O-acyltransferase 1 (DGAT1, O75907); Phosphatidate phosphatase LPIN1 (LPIN1, Q14693)

## Metabolites
Coenzyme A; DG(18:2(9Z,12Z)/24:1(15Z)/0:0); Dihydroxyacetone phosphate; Glycerol 3-phosphate; Hydrogen Ion; LPA(18:2(9Z,12Z)/0:0); Linoleoyl-CoA; NAD; NADH; Nervonoyl-CoA; PA(18:2(9Z,12Z)/24:1(15Z)); Phosphate; Stearidonoyl-CoA; TG(18:2(9Z,12Z)/24:1(15Z)/18:4(6Z,9Z,12Z,15Z)); Water

## References
PMID 18238778, PMID 21873652, PMID 16214399, PMID 8944226, PMID 24549054, PMID 7772607, PMID 14702039, PMID 17974005